One subsystem of ecoli_k12-draft (kshitijtandon/fisabio-gapseq-workshop), a genome-scale metabolic model of an organism or community that the file does not name: 7 reactions and 3 genes.

1. Uroporphyrinogen-III carboxy-lyase, EC 4.1.1.37
   4 H+ + UroporphyrinogenIII -> 4 CO2 + CoproporphyrinogenIII  (cytosol)
   Genes: NP_418425.1
   KEGG R03197; MetaNetX MNXR105140

2. Coproporphyrinogen:oxygen oxidoreductase(decarboxylating), EC 1.3.3.3
   2 H+ + O2 + CoproporphyrinogenIII -> 2 H2O + 2 CO2 + ProtoporphyrinogenIX  (cytosol)
   Genes: NP_416931.1
   KEGG R03220; MetaNetX MNXR96880

3. Protoporphyrinogen-IX:oxygen oxidoreductase, EC 1.3.3.4
   3 O2 + 2 ProtoporphyrinogenIX -> 6 H2O + 2 Protoporphyrin  (cytosol)
   Genes: NP_418292.1

4. protoporphyrinogen oxidase (aerobic), EC 1.3.3.4
   1.5 O2 + ProtoporphyrinogenIX -> 3 H2O + Protoporphyrin  (cytosol)
   Genes: NP_418292.1

5. protoporphyrinogen oxidase (anaerobic), EC 1.3.3.4
   3 Fumarate + ProtoporphyrinogenIX -> 3 Succinate + Protoporphyrin  (cytosol)
   Genes: NP_418292.1

6. coproporphyrinogen oxidase, EC 1.3.3.3
   2 H+ + 2 O2 + CoproporphyrinogenIII -> 2 CO2 + 2 H2O2 + ProtoporphyrinogenIX  (cytosol)
   Genes: NP_416931.1

7. Uroporphyrinogen I carboxy-lyase, EC 4.1.1.37
   4 H+ + UroporphyrinogenI -> 4 CO2 + CoproporphyrinogenI  (cytosol)
   Genes: NP_418425.1
   KEGG R04972; MetaNetX MNXR105141

Genes: NP_418425.1, NP_416931.1, NP_418292.1

Subsystem: 3,8-divinyl-chlorophyllide a biosynthesis I (aerobic, light-dependent)